A KEGG organism pathway
Organism: Rhodoferax aquaticus (Prokaryotes > Bacteria > Betaproteobacteria > Rhodoferax)
Genes are placed on KEGG's reference pathway by orthology. The organism may not use every step.

[Reaction sequence 1]
1. Pyruvate => (S)-2-Acetolactate. (S)-2-Acetolactate + CO2 <=> 2 Pyruvate (R00226, EC 2.2.1.6). Catalysed by acetolactate synthase I/II/III large subunit: EXZ61_10715, EXZ61_12090; acetolactate synthase I/III small subunit: ilvN (EXZ61_12085).
2. (S)-2-Acetolactate <=> 3-Hydroxy-3-methyl-2-oxobutanoic acid (R05071, EC 1.1.1.86). Catalysed by ketol-acid reductoisomerase: ilvC (EXZ61_12080).
3. 3-Hydroxy-3-methyl-2-oxobutanoic acid => (R)-2,3-Dihydroxy-3-methylbutanoate. (R)-2,3-Dihydroxy-3-methylbutanoate + NADP+ <=> 3-Hydroxy-3-methyl-2-oxobutanoic acid + NADPH + H+ (R04440, EC 1.1.1.86). Catalysed by ketol-acid reductoisomerase: ilvC.
  Alternative to steps 2-3: (S)-2-Acetolactate => (R)-2,3-Dihydroxy-3-methylbutanoate. (R)-2,3-Dihydroxy-3-methylbutanoate + NADP+ <=> (S)-2-Acetolactate + NADPH + H+ (R04439, EC 1.1.1.86). Catalysed by ketol-acid reductoisomerase: ilvC.
4. (R)-2,3-Dihydroxy-3-methylbutanoate => 3-Methyl-2-oxobutanoic acid. (R)-2,3-Dihydroxy-3-methylbutanoate <=> 3-Methyl-2-oxobutanoic acid + H2O (R04441, EC 4.2.1.9). Catalysed by dihydroxy-acid dehydratase: ilvD (EXZ61_12005).
5. 3-Methyl-2-oxobutanoic acid <=> L-Valine. L-Valine + 2-Oxoglutarate <=> 3-Methyl-2-oxobutanoic acid + L-Glutamate (R01214, EC 2.6.1.42). Catalysed by branched-chain amino acid aminotransferase: EXZ61_20790.
6. New starting compound: 2-Oxobutanoate => (S)-2-Aceto-2-hydroxybutanoate. Pyruvate + 2-Oxobutanoate <=> (S)-2-Aceto-2-hydroxybutanoate + CO2 (R08648, EC 2.2.1.6). Catalysed by acetolactate synthase I/II/III large subunit: EXZ61_10715, EXZ61_12090; acetolactate synthase I/III small subunit: ilvN.
7. (S)-2-Aceto-2-hydroxybutanoate <=> (R)-3-Hydroxy-3-methyl-2-oxopentanoate (R05069, EC 1.1.1.86). Catalysed by ketol-acid reductoisomerase: ilvC.
8. (R)-3-Hydroxy-3-methyl-2-oxopentanoate => (R)-2,3-Dihydroxy-3-methylpentanoate. (R)-2,3-Dihydroxy-3-methylpentanoate + NADP+ <=> (R)-3-Hydroxy-3-methyl-2-oxopentanoate + NADPH + H+ (R05068, EC 1.1.1.86). Catalysed by ketol-acid reductoisomerase: ilvC.
9. (R)-2,3-Dihydroxy-3-methylpentanoate => (S)-3-Methyl-2-oxopentanoic acid. (R)-2,3-Dihydroxy-3-methylpentanoate <=> (S)-3-Methyl-2-oxopentanoic acid + H2O (R05070, EC 4.2.1.9). Catalysed by dihydroxy-acid dehydratase: ilvD.
10. (S)-3-Methyl-2-oxopentanoic acid <=> L-Isoleucine. L-Isoleucine + 2-Oxoglutarate <=> (S)-3-Methyl-2-oxopentanoic acid + L-Glutamate (R02199, EC 2.6.1.42). Catalysed by branched-chain amino acid aminotransferase: EXZ61_20790.

[Reaction sequence 2]
1. Oxaloacetate + Acetyl-CoA => Citrate. Citrate + CoA <=> Acetyl-CoA + H2O + Oxaloacetate (R00351, EC 2.3.3.1). Catalysed by citrate synthase: gltA (EXZ61_15115).
2. Citrate => Isocitrate. Citrate <=> cis-Aconitate + H2O (R01325, EC 4.2.1.3). Catalysed by aconitate hydratase: acnA (EXZ61_19760); aconitate hydratase 2 / 2-methylisocitrate dehydratase: acnB (EXZ61_15065). Then: Isocitrate <=> cis-Aconitate + H2O (R01900, EC 4.2.1.3). Catalysed by aconitate hydratase: acnA; aconitate hydratase 2 / 2-methylisocitrate dehydratase: acnB. Alternatively: Citrate <=> Isocitrate (R01324, EC 4.2.1.3). Catalysed by aconitate hydratase: acnA; aconitate hydratase 2 / 2-methylisocitrate dehydratase: acnB.
3. Isocitrate => 2-Oxoglutarate. Isocitrate + NADP+ <=> Oxalosuccinate + NADPH + H+ (R01899, EC 1.1.1.42). Catalysed by isocitrate dehydrogenase: EXZ61_03380, EXZ61_07660. Then: Oxalosuccinate <=> 2-Oxoglutarate + CO2 (R00268, EC 1.1.1.42). Catalysed by isocitrate dehydrogenase: EXZ61_03380, EXZ61_07660. Alternatively: Isocitrate + NADP+ <=> 2-Oxoglutarate + CO2 + NADPH + H+ (R00267, EC 1.1.1.42). Catalysed by isocitrate dehydrogenase: EXZ61_03380, EXZ61_07660.

[Reaction sequence 3]
1. L-Glutamate => N-Acetyl-L-glutamate. Acetyl-CoA + L-Glutamate <=> CoA + N-Acetyl-L-glutamate (R00259, EC 2.3.1.1). Catalysed by glutamate N-acetyltransferase / amino-acid N-acetyltransferase: argJ (EXZ61_16350); amino-acid N-acetyltransferase: EXZ61_09685; N-acetylglutamate synthase: EXZ61_12650; N-acetylglutamate synthase: EXZ61_13550.
2. N-Acetyl-L-glutamate => N-Acetyl-L-glutamate 5-phosphate. ATP + N-Acetyl-L-glutamate <=> ADP + N-Acetyl-L-glutamate 5-phosphate (R02649, EC 2.7.2.8). Catalysed by acetylglutamate kinase: argB (EXZ61_04085).
3. N-Acetyl-L-glutamate 5-phosphate => N-Acetyl-L-glutamate 5-semialdehyde. N-Acetyl-L-glutamate 5-semialdehyde + Orthophosphate + NADP+ <=> N-Acetyl-L-glutamate 5-phosphate + NADPH + H+ (R03443, EC 1.2.1.38). Catalysed by N-acetyl-gamma-glutamyl-phosphate reductase: argC (EXZ61_01045).
4. N-Acetyl-L-glutamate 5-semialdehyde => N-Acetylornithine. N-Acetylornithine + 2-Oxoglutarate <=> N-Acetyl-L-glutamate 5-semialdehyde + L-Glutamate (R02283, EC 2.6.1.11). Catalysed by acetylornithine/N-succinyldiaminopimelate aminotransferase: EXZ61_07215.
5. N-Acetylornithine => L-Ornithine. N-Acetylornithine + L-Glutamate <=> L-Ornithine + N-Acetyl-L-glutamate (R02282, EC 2.3.1.35). Catalysed by glutamate N-acetyltransferase / amino-acid N-acetyltransferase: argJ.

[Reaction sequence 4]
1. 3-Methyl-2-oxobutanoic acid + Acetyl-CoA => alpha-Isopropylmalate. alpha-Isopropylmalate + CoA <=> Acetyl-CoA + 3-Methyl-2-oxobutanoic acid + H2O (R01213, EC 2.3.3.13). Catalysed by 2-isopropylmalate synthase: leuA (EXZ61_05795), EXZ61_12070.
2. alpha-Isopropylmalate => (2R,3S)-3-Isopropylmalate. alpha-Isopropylmalate <=> 2-Isopropylmaleate + H2O (R03968, EC 4.2.1.33). Catalysed by 3-isopropylmalate/(R)-2-methylmalate dehydratase large subunit: leuC (EXZ61_15125); 3-isopropylmalate/(R)-2-methylmalate dehydratase small subunit: leuD (EXZ61_15135). Then: (2R,3S)-3-Isopropylmalate <=> 2-Isopropylmaleate + H2O (R04001, EC 4.2.1.33). Catalysed by 3-isopropylmalate/(R)-2-methylmalate dehydratase large subunit: leuC; 3-isopropylmalate/(R)-2-methylmalate dehydratase small subunit: leuD.
3. (2R,3S)-3-Isopropylmalate => 4-Methyl-2-oxopentanoate. (2R,3S)-3-Isopropylmalate + NAD+ <=> (2S)-2-Isopropyl-3-oxosuccinate + NADH + H+ (R04426, EC 1.1.1.85). Catalysed by 3-isopropylmalate dehydrogenase: leuB (EXZ61_15140). Then: 4-Methyl-2-oxopentanoate + CO2 <=> (2S)-2-Isopropyl-3-oxosuccinate (R01652). Non-enzymatic.

[Reaction sequence 5 (genes listed for only part of it)]
1. Pyruvate => (R)-2-Methylmalate. Reaction R07399. No gene is listed for this step.
2. (R)-2-Methylmalate => 2-Methylmaleate. (R)-2-Methylmalate <=> 2-Methylmaleate + H2O (R03896, EC 4.2.1.35). Catalysed by 3-isopropylmalate/(R)-2-methylmalate dehydratase large subunit: leuC; 3-isopropylmalate/(R)-2-methylmalate dehydratase small subunit: leuD.
3. 2-Methylmaleate => D-erythro-3-Methylmalate. 2-Methylmaleate + H2O <=> D-erythro-3-Methylmalate (R03898, EC 4.2.1.35). Catalysed by 3-isopropylmalate/(R)-2-methylmalate dehydratase large subunit: leuC; 3-isopropylmalate/(R)-2-methylmalate dehydratase small subunit: leuD.
4. D-erythro-3-Methylmalate => 2-Oxobutanoate. 2-Oxobutanoate + CO2 + NADH + H+ <=> D-erythro-3-Methylmalate + NAD+ (R00994, EC 1.1.1.85). Catalysed by 3-isopropylmalate dehydrogenase: leuB.

[Further reactions]
  L-Aspartate => 4-Phospho-L-aspartate. ATP + L-Aspartate <=> ADP + 4-Phospho-L-aspartate (R00480, EC 2.7.2.4). Catalysed by aspartate kinase: EXZ61_09875.
  4-Phospho-L-aspartate => L-Aspartate 4-semialdehyde. L-Aspartate 4-semialdehyde + Orthophosphate + NADP+ <=> 4-Phospho-L-aspartate + NADPH + H+ (R02291, EC 1.2.1.11). Catalysed by aspartate-semialdehyde dehydrogenase: EXZ61_06290, asd (EXZ61_15145).
  2-Oxoglutarate <=> L-Glutamate. L-Alanine + 2-Oxoglutarate <=> Pyruvate + L-Glutamate (R00258, EC 2.6.1.2). Catalysed by alanine-synthesizing transaminase: EXZ61_08570.
  2-Oxoglutarate => Succinyl-CoA. 2-Oxoglutarate + CoA + NAD+ <=> Succinyl-CoA + CO2 + NADH + H+ (R08549, EC 1.2.1.105). Catalysed by 2-oxoglutarate dehydrogenase E1 component: EXZ61_11505; dihydrolipoyl dehydrogenase: lpdA (EXZ61_09775), lpdA (EXZ61_11495), EXZ61_21640; 2-oxoglutarate dehydrogenase E2 component (dihydrolipoamide succinyltransferase): odhB (EXZ61_11500).
  2-Oxoadipate => Glutaryl-CoA. 2-Oxoadipate + CoA + NAD+ <=> Glutaryl-CoA + CO2 + NADH + H+ (R01933, EC 1.2.1.-). Catalysed by dihydrolipoyl dehydrogenase: lpdA, EXZ61_21640; 2-oxoglutarate dehydrogenase E2 component (dihydrolipoamide succinyltransferase): odhB.
  2-Oxoadipate <=> L-2-Aminoadipate. L-2-Aminoadipate + 2-Oxoglutarate <=> 2-Oxoadipate + L-Glutamate (R01939, EC 2.6.1.39). Catalysed by 2-aminoadipate transaminase: EXZ61_08135, EXZ61_19260.
  Pyruvate => Acetyl-CoA. Pyruvate + CoA + NAD+ <=> Acetyl-CoA + CO2 + NADH + H+ (R00209, EC 1.2.1.104). Catalysed by pyruvate dehydrogenase E1 component: aceE (EXZ61_09765), mdeB (EXZ61_15810); dihydrolipoyl dehydrogenase: lpdA, EXZ61_21640; pyruvate dehydrogenase E2 component (dihydrolipoyllysine-residue acetyltransferase): aceF (EXZ61_09770).
  3-Methyl-2-oxobutanoic acid => 2-Methylpropanoyl-CoA. 3-Methyl-2-oxobutanoic acid + CoA + NAD+ <=> 2-Methylpropanoyl-CoA + CO2 + NADH + H+ (R01210, EC 1.2.1.25). Catalysed by dihydrolipoyl dehydrogenase: lpdA, EXZ61_21640.
  2-Oxobutanoate <=> (S)-2-Aminobutanoate. (S)-2-Aminobutanoate + 2-Oxoglutarate <=> 2-Oxobutanoate + L-Glutamate (R10991, EC 2.6.1.42). Catalysed by branched-chain amino acid aminotransferase: EXZ61_20790.
  (S)-3-Methyl-2-oxopentanoic acid => (S)-2-Methylbutanoyl-CoA. (S)-3-Methyl-2-oxopentanoic acid + CoA + NAD+ <=> (S)-2-Methylbutanoyl-CoA + CO2 + NADH + H+ (R03171, EC 1.2.1.25). Catalysed by dihydrolipoyl dehydrogenase: lpdA, EXZ61_21640.
  alpha-Isopropylmalate => (2R,3S)-3-Isopropylmalate. (2R,3S)-3-Isopropylmalate <=> alpha-Isopropylmalate (R10170, EC 4.2.1.33). Catalysed by 3-isopropylmalate/(R)-2-methylmalate dehydratase large subunit: leuC; 3-isopropylmalate/(R)-2-methylmalate dehydratase small subunit: leuD.
  (2R,3S)-3-Isopropylmalate => 4-Methyl-2-oxopentanoate. (2R,3S)-3-Isopropylmalate + NAD+ <=> 4-Methyl-2-oxopentanoate + CO2 + NADH + H+ (R10052, EC 1.1.1.85). Catalysed by 3-isopropylmalate dehydrogenase: leuB.
  4-Methyl-2-oxopentanoate <=> L-Leucine. L-Leucine + 2-Oxoglutarate <=> 4-Methyl-2-oxopentanoate + L-Glutamate (R01090, EC 2.6.1.42). Catalysed by branched-chain amino acid aminotransferase: EXZ61_20790.
  4-Methyl-2-oxopentanoate => 3-Methylbutanoyl-CoA. 4-Methyl-2-oxopentanoate + CoA + NAD+ <=> 3-Methylbutanoyl-CoA + CO2 + NADH + H+ (R01651, EC 1.2.1.25). Catalysed by dihydrolipoyl dehydrogenase: lpdA, EXZ61_21640.
  L-Alanine <=> Pyruvate. L-Alanine + Glyoxylate <=> Pyruvate + Glycine (R00369, EC 2.6.1.-). Catalysed by 2-aminoadipate transaminase: EXZ61_08135, EXZ61_19260.
  2-(2'-Methylthio)ethylmalic acid <=> 3-(2'-Methylthio)ethylmalic acid (R08620, EC 4.2.1.170). Catalysed by 3-isopropylmalate/(R)-2-methylmalate dehydratase large subunit: leuC.
  Links 2-Oxo-5-methylthiopentanoic acid and Homomethionine. 2-Oxo-5-methylthiopentanoic acid + L-Amino acid <=> Homomethionine + 2-Oxo acid (R08622, EC 2.6.1.-). Catalysed by branched-chain amino acid aminotransferase: EXZ61_20790.
  2-(3'-Methylthio)propylmalic acid <=> 3-(3'-Methylthio)propylmalic acid (R08624, EC 4.2.1.170). Catalysed by 3-isopropylmalate/(R)-2-methylmalate dehydratase large subunit: leuC.
  Links 2-Oxo-6-methylthiohexanoic acid and Dihomomethionine. 2-Oxo-6-methylthiohexanoic acid + L-Amino acid <=> Dihomomethionine + 2-Oxo acid (R08626, EC 2.6.1.-). Catalysed by branched-chain amino acid aminotransferase: EXZ61_20790.
  2-(4'-Methylthio)butylmalic acid <=> 3-(4'-Methylthio)butylmalic acid (R08628, EC 4.2.1.170). Catalysed by 3-isopropylmalate/(R)-2-methylmalate dehydratase large subunit: leuC.
  2-(5'-Methylthio)pentylmalic acid <=> 3-(5'-Methylthio)pentylmalic acid (R08634, EC 4.2.1.170). Catalysed by 3-isopropylmalate/(R)-2-methylmalate dehydratase large subunit: leuC.
  2-(6'-Methylthio)hexylmalic acid <=> 3-(6'-Methylthio)hexylmalic acid (R08641, EC 4.2.1.170). Catalysed by 3-isopropylmalate/(R)-2-methylmalate dehydratase large subunit: leuC.
  2-(7'-Methylthio)heptylmalic acid <=> 3-(7'-Methylthio)heptylmalic acid (R08645, EC 4.2.1.170). Catalysed by 3-isopropylmalate/(R)-2-methylmalate dehydratase large subunit: leuC.

This pathway is 2-Oxocarboxylic acid metabolism - Rhodoferax aquaticus.
KEGG pathway rhg01210
Class: Pathway map

2-Oxocarboxylic acids, also called 2-oxo acids and alpha-keto acids, are the most elementary set of metabolites that includes pyruvate (2-oxopropanoate), 2-oxobutanoate, oxaloacetate (2-oxosuccinate) and 2-oxoglutarate. This diagram illustrates the architecture of chain extension and modification reaction modules for 2-oxocarboxylic acids. The chain extension module RM001 is a tricarboxylic pathway where acetyl-CoA derived carbon is used to extend the chain length by one. The chain modification modules RM002 (including RM032) and RM033, together with a reductive amination step (RC00006 or RC00036), generate basic and branched-chain amino acids, respectively. The modification module RM030 is used in the biosynthesis of glucosinolates, a class of plant secondary metabolites, for conversion to oxime followed by addition of thio-glucose moiety. Furthermore, the chain extension from 2-oxoadipate to 2-oxosuberate is followed by coenzyme B biosynthesis in methonogenic archaea.

[Modules complete in this genome]
  Valine/isoleucine biosynthesis, pyruvate => valine / 2-oxobutanoate => isoleucine (M00019)
  Ornithine biosynthesis, glutamate => ornithine (M00028)
  Citrate cycle, first carbon oxidation, oxaloacetate => 2-oxoglutarate (M00010)
  Citrate cycle, second carbon oxidation, 2-oxoglutarate => oxaloacetate (M00011)
  Leucine biosynthesis, 2-oxoisovalerate => 2-oxoisocaproate (M00432)
  Pyruvate oxidation, pyruvate => acetyl-CoA (M00307)

[Related pathways]
  Citrate cycle (TCA cycle); Arginine biosynthesis; Alanine, aspartate and glutamate metabolism; Glycine, serine and threonine metabolism; Cysteine and methionine metabolism; Valine, leucine and isoleucine biosynthesis; Lysine biosynthesis; Lysine degradation; Pyruvate metabolism; Propanoate metabolism; Methane metabolism
